Cardiolipin Biosynthesis CL(11:0/a-15:0/i-17:0/22:0) (SMP0260728)

Organism: Mus musculus
Category: Metabolite Pathway / Metabolic

Description
Cardiolipin (CL) is an important component of the inner mitochondrial membrane where it constitutes about 20% of the total lipid composition. It is essential for the optimal function of numerous enzymes that are involved in mitochondrial energy metabolism (Wikipedia). Cardiolipin biosynthesis occurs mainly in the mitochondria, but there also exists an alternative synthesis route for CDP-diacylglycerol that takes place in the endoplasmic reticulum. This second route may supplement this pathway. All membrane-localized enzymes are coloured dark green in the image. First, dihydroxyacetone phosphate (or glycerone phosphate) from glycolysis is used by the cytosolic enzyme glycerol-3-phosphate dehydrogenase [NAD(+)] to synthesize sn-glycerol 3-phosphate. Second, the mitochondrial outer membrane enzyme glycerol-3-phosphate acyltransferase esterifies an acyl-group to the sn-1 position of sn-glycerol 3-phosphate to form 1-acyl-sn-glycerol 3-phosphate (lysophosphatidic acid or LPA). Third, the enzyme 1-acyl-sn-glycerol-3-phosphate acyltransferase converts LPA into phosphatidic acid (PA or 1,2-diacyl-sn-glycerol 3-phosphate) by esterifying an acyl-group to the sn-2 position of the glycerol backbone. PA is then transferred to the inner mitochondrial membrane to continue cardiolipin synthesis. Fourth, magnesium-dependent phosphatidate cytidylyltransferase catalyzes the conversion of PA into CDP-diacylglycerol. Fifth, CDP-diacylglycerol--glycerol-3-phosphate 3-phosphatidyltransferase synthesizes phosphatidylglycerophosphate (PGP). Sixth, phosphatidylglycerophosphatase and protein-tyrosine phosphatase dephosphorylates PGP to form phosphatidylglycerol (PG). Last, cardiolipin synthase catalyzes the synthesis of cardiolipin by transferring a phosphatidyl group from a second CDP-diacylglycerol to PG. It requires a divalent metal cation cofactor.

References
PMID 3027100, PMID 3755721, PMID 3015943, PMID 1721057, PMID 16682971, PMID 16141072